One subsystem of SRR9206338.asm1 (Gibbons-Lab/2021_microbiome_course_data), a genome-scale metabolic model of an organism or community that the file does not name: 5 reactions and 6 genes.
The model file names no subsystems; reactions are grouped by the subsystem or pathway that their identifiers have in BiGG, VMH, KEGG or MetaCyc, so a group may be only a fragment of its pathway.

1. Acetyl CoA C acyltransferase  decanoyl CoA, EC 2.3.1.16
   Acetyl-CoA + Decanoyl CoA <-> 3-Oxododecanoyl-CoA + CoA  (cytosol)
   Rhea 31183, 31184; KEGG R04742; MetaNetX MNXR95200

2. Acyl CoA dehydrogenase  2 methylbutnoyl CoA, EC 1.3.99.2
   2 2-Methylbutanoyl-CoA + O2 -> 2 Trans-2-Methylbut-2-enoyl-CoA + 2 H2O  (cytosol)
   Genes: k141_60_38
   MetaNetX MNXR95309

3. Acyl CoA dehydrogenase  decanoyl CoA, EC 1.3.99.3
   Decanoyl CoA + NAD+ <-> Trans-Dec-2-enoyl-CoA + H+ + NADH  (cytosol)
   Genes: k141_60_38
   MetaNetX MNXR95312

4. Acyl-CoA dehydrogenase (hexadecanoyl-CoA)
   NAD+ + Palmitoyl-CoA (n-C16:0CoA) <-> H+ + Trans-Hexadec-2-enoyl-CoA + NADH  (cytosol)
   Genes: k141_60_38
   Rhea 46072, 46073; MetaNetX MNXR95316

5. B-ketoacyl synthetase (n-C14:0), EC 2.3.1.41
   Acetyl-CoA + 17 H+ + 6 Malonyl CoA + 12 NADPH -> 6 CO2 + 7 CoA + 5 H2O + 12 NADP+ + Tetradecanoate (n-C14:0)  (cytosol)
   Genes: (k141_13_8 and k141_49_57 and k141_64_83 and k141_68_209) or (k141_13_8 and k141_49_57 and k141_64_83 and k141_68_209 and k141_71_90)
   MetaNetX MNXR100917

Subsystem: Lipids